Cardiolipin Biosynthesis CL(18:4(6Z,9Z,12Z,15Z)/22:5(4Z,7Z,10Z,13Z,16Z)/16:0/16:0) (PW304180)

Organism: Mus musculus
Category: Metabolic
Propagated by homology from PW222148

Description:
Cardiolipin (CL) is an important component of the inner mitochondrial membrane where it constitutes about 20% of the total lipid composition. It is essential for the optimal function of numerous enzymes that are involved in mitochondrial energy metabolism (Wikipedia). Cardiolipin biosynthesis occurs mainly in the mitochondria, but there also exists an alternative synthesis route for CDP-diacylglycerol that takes place in the endoplasmic reticulum. This second route may supplement this pathway. All membrane-localized enzymes are coloured dark green in the image. First, dihydroxyacetone phosphate (or glycerone phosphate) from glycolysis is used by the cytosolic enzyme glycerol-3-phosphate dehydrogenase [NAD(+)] to synthesize sn-glycerol 3-phosphate. Second, the mitochondrial outer membrane enzyme glycerol-3-phosphate acyltransferase esterifies an acyl-group to the sn-1 position of sn-glycerol 3-phosphate to form 1-acyl-sn-glycerol 3-phosphate (lysophosphatidic acid or LPA). Third, the enzyme 1-acyl-sn-glycerol-3-phosphate acyltransferase converts LPA into phosphatidic acid (PA or 1,2-diacyl-sn-glycerol 3-phosphate) by esterifying an acyl-group to the sn-2 position of the glycerol backbone. PA is then transferred to the inner mitochondrial membrane to continue cardiolipin synthesis. Fourth, magnesium-dependent phosphatidate cytidylyltransferase catalyzes the conversion of PA into CDP-diacylglycerol. Fifth, CDP-diacylglycerol--glycerol-3-phosphate 3-phosphatidyltransferase synthesizes phosphatidylglycerophosphate (PGP). Sixth, phosphatidylglycerophosphatase and protein-tyrosine phosphatase dephosphorylates PGP to form phosphatidylglycerol (PG). Last, cardiolipin synthase catalyzes the synthesis of cardiolipin by transferring a phosphatidyl group from a second CDP-diacylglycerol to PG. It requires a divalent metal cation cofactor.

Reactions among these elements:
1. Dihydroxyacetone phosphate + NADH => Glycerol 3-phosphate + NAD; enzyme: Glycerol-3-phosphate dehydrogenase [NAD(+)], cytoplasmic (Gpd1)
2. Stearidonoyl-CoA + Glycerol 3-phosphate => Coenzyme A + LysoPA(18:4(6Z,9Z,12Z,15Z)/0:0); enzyme: Glycerol-3-phosphate acyltransferase (Gpam)
3. LysoPA(18:4(6Z,9Z,12Z,15Z)/0:0) + Osbondoyl-CoA => Coenzyme A + PA(18:4(6Z,9Z,12Z,15Z)/22:5(4Z,7Z,10Z,13Z,16Z)); enzyme: 1-Acyl-sn-glycerol-3-phosphate acyltransferase epsilon

Proteins:
Glycerol-3-phosphate dehydrogenase [NAD(+)], cytoplasmic (Gpd1, P13707); Glycerol-3-phosphate dehydrogenase [NAD(+)], cytoplasmic (Gpd1, Q5DTS5); 1-Acyl-sn-glycerol-3-phosphate acyltransferase epsilon (Agpat5, Q9D1E8); 1-acyl-sn-glycerol-3-phosphate acyltransferase epsilon (Agpat5, Q8CGN6); Phosphatidate cytidylyltransferase 2 (Cds2, Q99L43); Phosphatidate cytidylyltransferase 2 (Cds2, Q6NSU1); CDP-diacylglycerol--glycerol-3-phosphate 3-phosphatidyltransferase, mitochondrial (Pgs1, Q8BHF7); CDP-diacylglycerol--glycerol-3-phosphate 3-phosphatidyltransferase, mitochondrial (Pgs1, Q8R4R7); Phosphatidylglycerophosphatase and protein-tyrosine phosphatase 1 (Ptpmt1, Q66GT5); Phosphatidylglycerophosphatase and protein-tyrosine phosphatase 1 (Ptpmt1, Q9D622); Glycerol-3-phosphate acyltransferase; Cardiolipin synthase

Genes in the diagram:
Gpam, Crls1

Metabolites:
CDP-DG(16:0/16:0); Coenzyme A; Cytidine monophosphate; Cytidine triphosphate; Dihydroxyacetone phosphate; Glycerol 3-phosphate; Hydrogen Ion; LysoPA(18:4(6Z,9Z,12Z,15Z)/0:0); NAD; NADH; Osbondoyl-CoA; PA(18:4(6Z,9Z,12Z,15Z)/22:5(4Z,7Z,10Z,13Z,16Z)); PG(16:0/16:0); Phosphate; Pyrophosphate; Stearidonoyl-CoA; Water